Methane metabolism in Lactobacillus salivarius (strain CECT 5713)
Subsystem of Path2Models BMID000000142395, a genome-scale metabolic model of Lactobacillus salivarius (strain CECT 5713). It holds 16 reactions and 26 genes.
The model assigns no subsystems; reactions are grouped by the KEGG pathway of their KEGG reaction, so a group may be only a fragment of its pathway. Arrows are two-way because the pipeline did not curate directions.

1. D-fructose-1,6-bisphosphate D-glyceraldehyde-3-phosphate-lyase (glycerone-phosphate-forming) (MNXR2184_i), EC 4.1.2.13
   D-fructofuranose 1,6-bisphosphate(4-) <=> D-glyceraldehyde 3-phosphate + glycerone phosphate  (intracellular)
   Genes: HN6_00360

2. ATP:glycerone phosphotransferase (MNXR1537_i), EC 2.7.1.29
   H(+) + ADP + glycerone phosphate <=> ATP + glycerone  (intracellular)
   Genes: HN6_01370 or HN6_01371 or HN6_01372

3. ATP:D-fructose-6-phosphate 1-phosphotransferase (MNXR39694_i), EC 2.7.1.11
   H(+) + D-fructofuranose 1,6-bisphosphate(4-) + ADP <=> ATP + beta-D-fructofuranose 6-phosphate(2-)  (intracellular)
   Genes: HN6_00717 or HN6_01646

4. D-Fructose-1,6-bisphosphate 1-phosphohydrolase (MNXR39683_i), EC 3.1.3.11
   H2O + D-fructofuranose 1,6-bisphosphate(4-) <=> beta-D-fructofuranose 6-phosphate(2-) + phosphate  (intracellular)
   Genes: HN6_01646 or HN6_00717

5. 3-Phosphoserine:2-oxoglutarate aminotransferase (MNXR32268_i), EC 2.6.1.52
   2-oxoglutarate + O-phospho-L-serine <=> 3-phospho-hydroxypyruvate + L-glutamate  (intracellular)
   Genes: HN6_00082

6. 3-Phospho-D-glycerate:NAD+ 2-oxidoreductase (MNXR4184_i), EC 1.1.1.95
   H(+) + NADH(2-) + 3-phospho-hydroxypyruvate <=> 3-phospho-D-glycerate + NAD(+)  (intracellular)
   Genes: HN6_00083

7. 2-Phospho-D-glycerate 2,3-phosphomutase (MNXR4195_i), EC 5.4.2.1, 5.4.2.4
   3-phospho-D-glycerate <=> 2-phospho-D-glycerate  (intracellular)
   Genes: HN6_00106 or HN6_00640 or HN6_01031 or HN6_01245 or HN6_01257 or HN6_01425

8. 2-phospho-D-glycerate hydro-lyase (phosphoenolpyruvate-forming) (MNXR1898_i), EC 4.2.1.11
   H2O + phosphoenolpyruvate <=> 2-phospho-D-glycerate  (intracellular)
   Genes: HN6_00963

9. acetyl-CoA:phosphate acetyltransferase (MNXR4502_i), EC 2.3.1.8
   CoA + acetyl phosphate(2-) <=> acetyl-CoA(4-) + phosphate  (intracellular)
   Genes: HN6_00952

10. pyruvate:ferredoxin 2-oxidoreductase (CoA-acetylating) (MNXR56605_i), EC 1.2.7.-, 1.2.7.1
   H(+) + CO(2) + reduced ferredoxin + acetyl-CoA(4-) <=> CoA + oxidized ferredoxin + pyruvate  (intracellular)
   Genes: HN6_00130 or HN6_00131 or HN6_00132 or HN6_00133 or HN6_01623

11. ATP:pyruvate,water phosphotransferase (MNXR4414_i), EC 2.7.9.2
   H2O + pyruvate + ATP <=> 2 H(+) + AMP + phosphoenolpyruvate + phosphate  (intracellular)
   Genes: HN6_00718

12. phosphate:oxaloacetate carboxy-lyase (adding phosphate;phosphoenolpyruvate-forming) (MNXR4381_i), EC 4.1.1.31
   H(+) + oxaloacetate + phosphate <=> CO(2) + H2O + phosphoenolpyruvate  (intracellular)
   Genes: HN6_00349

13. ATP:acetate phosphotransferase (MNXR390_i), EC 2.7.2.1, 2.7.2.15
   acetyl phosphate(2-) + ADP <=> acetate + ATP  (intracellular)
   Genes: HN6_00920 or HN6_01104

14. 5,10-Methylenetetrahydrofolate:glycine hydroxymethyltransferase (MNXR2619_i), EC 2.1.2.1
   (6R)-5,10-methylenetetrahydrofolate + H2O + glycine <=> L-serine + (6S)-5,6,7,8-tetrahydrofolate  (intracellular)
   Genes: HN6_00726

15. 5,10-methylenetetrahydromethanopterin:glycine hydroxymethyltransferase (MNXR18595_i), EC 2.1.2.-, 2.1.2.1
   H2O + glycine + 5,10-methylenetetrahydromethanopterin(3-) <=> L-serine + 5,6,7,8-tetrahydromethanopterin(3-)  (intracellular)
   Genes: HN6_00726

16. L-Serine:glyoxylate aminotransferase (MNXR5465_i), EC 2.6.1.45
   L-serine + glyoxylate <=> glycine + 3-hydroxypyruvate  (intracellular)
   Genes: HN6_00726